D-galactarate, D-glucarate and D-glycerate catabolism in Acinetobacter baylyi ADP1
Subsystem of Acinetobacter_sp._ADP1_SEED_model (yw595/SEED), a genome-scale metabolic model of Acinetobacter baylyi ADP1. It holds 4 reactions and 4 genes.

reaction | equation | compartment | EC | gene rule | PMID
rxn03887: D-galactarate hydro-lyase | D-Mucic acid => H2O + 5-Dehydro-4-deoxy-D-glucarate | cytosol | 4.2.1.42 | peg.167 | -
rxn01634: 5-Dehydro-4-deoxy-D-glucarate hydro-lyase (decarboxylating) | H+ + 5-Dehydro-4-deoxy-D-glucarate => H2O + CO2 + 2,5-Dioxopentanoate | cytosol | 4.2.1.41 | peg.102 | -
rxn01989: D-Glucarate hydro-lyase | D-Glucarate => H2O + 5-Dehydro-4-deoxy-D-glucarate | cytosol | 4.2.1.40 | peg.101 | -
rxn01280: (R)-Glycerate:NAD+ oxidoreductase | NAD + Glycerate <=> NADH + H+ + Tartronate semialdehyde | cytosol | 1.1.1.60 | peg.2788 | -

Genes: peg.167, peg.102, peg.101, peg.2788